Path2Models BMID000000140366: Phosphonate and phosphinate metabolism
Organism: Shewanella amazonensis (strain ATCC BAA-1098 / SB2B)
2 reactions and 3 genes.
The model assigns no subsystems; reactions are grouped by the KEGG pathway of their KEGG reaction, so a group may be only a fragment of its pathway. Arrows are two-way because the pipeline did not curate directions.

reaction | equation | compartment | EC | gene rule | PMID
MNXR6705_i: Phosphonoacetate phosphonohydrolase | H2O + hydrogen phosphonatoacetate(2-) <-> H(+) + acetate + phosphate | intracellular | 3.11.1.2 | Sama_1091 | -
MNXR18463_i: acetyl-CoA:demethylphosphinothricin N-acetyltransferase | H(+) + CoA + N-acetyl demethylphosphinothricin <-> acetyl-CoA(4-) + demethyl-phosphinothricin | intracellular | 2.3.1.- | Sama_0487 or Sama_1342 | -

Genes: Sama_1091, Sama_0487, Sama_1342